One subsystem of AGORA2 Escherichia coli KTE19, a genome-scale metabolic model of Escherichia coli KTE19, version 2.01: 22 reactions and 27 genes.

1. Lysine biosynthesis AAA pathway 2/AcetylCoA to Lysine
   N2-Acetyl-L-aminoadipyl-delta-phosphate + NADPH → N2-Acetyl-L-aminoadipate semialdehyde + NADP+ + phosphate  (cytosol)
   Genes: WP_000799949.1 or WE5_RS08305 or WP_001289157.1

2. N2-(D-1-carboxylethyl)-L-lysine:NADP+ oxidoreductase (L-lysine-forming)
   H2O + Lysopine + NADP+ ⇌ H+ + L-lysine + NADPH + Pyruvate  (cytosol)
   Genes: WE5_RS01350 or WP_001298540.1

3. Formation of Homocitrulline
   Carbamoyl phosphate + L-lysine ⇌ H+ + Homocitrulline + phosphate  (cytosol)
   Genes: WP_016232813.1

4. Lysine 2,3-aminomutase (EC 5.4.3.2)
   L-lysine ⇌ (3S)-3,6-Diaminohexanoate  (cytosol)
   Genes: WE5_RS04535

5. lysine decarboxylase, EC 4.1.1.18
   H+ + L-lysine → 1,5-Diaminopentane + CO2  (cytosol)
   Genes: (WP_016233533.1 or WP_000978665.1) or (WE5_RS21180 or WE5_RS04610) or WE5_RS02465

6. Cadaverine aminotranferase
   1,5-Diaminopentane + 2-Oxoglutarate → L-glutamate + H2O + H+ + Piperideine  (cytosol)

7. 5-aminopentanoate:2-oxoglutarate aminotransferase, EC 2.6.1.48
   5-Aminopentanoate + 2-Oxoglutarate ⇌ L-glutamate + 5-Oxopentanoate  (cytosol)

8. succinyldiaminopimelate transaminase, EC 2.6.1.17
   2-Oxoglutarate + N-Succinyl-LL-2,6-diaminoheptanedioate ⇌ L-glutamate + N-Succinyl-2-L-amino-6-oxoheptanedioate  (cytosol)
   Genes: 1169338.3.3070_8.peg

9. glutarate-semialdehyde:NAD+ oxidoreductase, EC 1.2.1.20
   H2O + NAD+ + 5-Oxopentanoate ⇌ Glutarate + 2 H+ + NADH  (cytosol)

10. glutaryl-CoA synthetase, EC 6.2.1.6
   ATP + CoA + Glutarate → ADP + glutaryl-CoA(5-) + phosphate  (cytosol)

11. Piperideine dehydrogenase, EC 1.5.1
   2 H2O + NAD+ + Piperideine → 5-Aminopentanoate + H+ + NADH  (cytosol)

12. Lysine racemase
   L-lysine ⇌ D-lysine  (cytosol)
   Genes: WE5_RS06135 or WE5_RS13715

13. D-2,6-Diaminohexanoic acid 5,6-aminomutase
   D-lysine ⇌ 2,5-Diaminohexanoate  (cytosol)
   Genes: WP_000045295.1

14. 4-hydroxy-tetrahydrodipicolinate synthase
   L-Aspartate 4-semialdehyde + Pyruvate ⇌ 4-hydroxy-tetrahydrodipicolinate + H2O + H+  (cytosol)
   Genes: 1169338.3.2141.peg or 1169338.3.4860.peg

15. 4-hydroxy-tetrahydrodipicolinate reductase
   4-hydroxy-tetrahydrodipicolinate + H+ + NADH ⇌ H2O + NAD+ + 2,3,4,5-Tetrahydrodipicolinate  (cytosol)
   Genes: 1169338.3.4201.peg

16. tetrahydrodipicolinate succinylase, EC 2.3.1.117
   H2O + Succinyl-CoA + 2,3,4,5-Tetrahydrodipicolinate → CoA + N-Succinyl-2-L-amino-6-oxoheptanedioate  (cytosol)
   Genes: 1169338.3.4339.peg

17. N-acetyl-L,L-diaminopimelate deacetylase, EC 3.5.1.47
   H2O + N6-Acetyl-LL-2,6-diaminoheptanedioate ⇌ LL-2,6-Diaminoheptanedioate + Acetate  (cytosol)
   Genes: 1169338.3.3542_17.peg

18. diaminopimelate epimerase, EC 5.1.1.7
   LL-2,6-Diaminoheptanedioate ⇌ meso-2,6-Diaminoheptanedioate  (cytosol)
   Genes: WE5_RS06420 or WP_001160654.1

19. diaminopimelate decarboxylase, EC 4.1.1.20
   meso-2,6-Diaminoheptanedioate + H+ → CO2 + L-lysine  (cytosol)
   Genes: 1169338.3.1839_21.peg or 1169338.3.3557_22.peg

20. HMR 6975, EC 2.1.1.43
   S-Adenosyl-L-methionine + Peptidyl-L-lysine → Protein N6-Methyl-L-Lysine + S-Adenosyl-L-homocysteine  (cytosol)
   Genes: WE5_RS14230

21. S-Adenosyl-L-Methionine:Cytochrome-C-L-Lysine N6-Methyltransferase, EC 2.1.1.43
   Protein N6-Methyl-L-Lysine + S-Adenosyl-L-methionine → Protein N6,N6-dimethyl-L-lysine + S-Adenosyl-L-homocysteine  (cytosol)
   Genes: WE5_RS14230

22. succinyl-diaminopimelate desuccinylase, EC 3.5.1.18
   H2O + N-Succinyl-LL-2,6-diaminoheptanedioate → LL-2,6-Diaminoheptanedioate + Succinate  (cytosol)
   Genes: 1169338.3.2134.peg

Subsystem: Lysine metabolism